AGORA2 Streptococcus agalactiae MRI Z1 202: Glycolysis/gluconeogenesis
Organism: Streptococcus agalactiae MRI Z1 202
34 reactions and 46 genes.

- Water + Salicin 6-phosphate => 2-(Hydroxymethyl)phenol + D-Glucose 6-phosphate in the cytosol. 6-phospho-beta-glucosidase (EC 3.2.1.86), encoded by SAG0115_RS0102380 or WP_000989488.1 or WP_000215677.1 or SAG0115_RS0103830.
- D-Glucose 6-phosphate <=> beta-D-glucose 6-phosphate in the cytosol. alpha-D-Glucose 6-phosphate ketol-isomerase (EC 5.3.1.9), encoded by SAG0115_RS0101035 or QOR44_RS02235 [WP_000148892.1].
- beta-D-glucose 6-phosphate <=> D-Fructose 6-phosphate in the cytosol. beta-D-Glucose 6-phosphate ketol-isomerase (EC 5.3.1.9), encoded by SAG0115_RS0101035 or QOR44_RS02235 [WP_000148892.1].
- ATP + D-Fructose 6-phosphate => ADP + D-Fructose 1,6-bisphosphate + proton in the cytosol. Phosphofructokinase (EC 2.7.1.11), encoded by 1154839.3.594_22.peg.
- D-Fructose 1,6-bisphosphate <=> Dihydroxyacetone phosphate + Glyceraldehyde 3-phosphate in the cytosol. Fructose-Bisphosphate Aldolase (EC 4.1.2.13), encoded by 1154839.3.1171_5.peg.
- Dihydroxyacetone phosphate <=> Glyceraldehyde 3-phosphate in the cytosol. Triose-Phosphate Isomerase (EC 5.3.1.1), encoded by 1154839.3.444_45.peg.
- Glyceraldehyde 3-phosphate + Water + Nicotinamide adenine dinucleotide phosphate => 3-Phospho-D-glycerate + 2 proton + Nicotinamide adenine dinucleotide phosphate - reduced in the cytosol. glyceraldehyde-3-phosphate dehydrogenase (NADP+) irreversible, encoded by SAG0115_RS0102540.
- 3-Phospho-D-glycerate + ATP <=> 3-Phospho-D-glyceroyl phosphate + ADP in the cytosol. Phosphoglycerate Kinase (EC 2.7.2.3), encoded by 1154839.3.1230_30.peg.
- Glyceraldehyde 3-phosphate + Nicotinamide adenine dinucleotide + hydrogenphosphate <=> 3-Phospho-D-glyceroyl phosphate + proton + Nicotinamide adenine dinucleotide - reduced in the cytosol. Glyceraldehyde-3-Phosphate Dehydrogenase (EC 1.2.1.12, 1.2.1.59), no gene assigned.
- Glyceraldehyde 3-phosphate + Nicotinamide adenine dinucleotide phosphate + hydrogenphosphate <=> 3-Phospho-D-glyceroyl phosphate + proton + Nicotinamide adenine dinucleotide phosphate - reduced in the cytosol. D-Glyceraldehyde-3-phosphate:NADP+ oxidoreductase(phosphorylating) (EC 1.2.1.13, 1.2.1.59), encoded by 1154839.3.504_12.peg.
- D-Glycerate 2-phosphate <=> 3-Phospho-D-glycerate in the cytosol. Phosphoglycerate Mutase (EC 5.4.2.1, 5.4.2.11, 5.4.2.12), encoded by 1154839.3.445_33.peg.
- D-Fructose 1,6-bisphosphate + Water => D-Fructose 6-phosphate + hydrogenphosphate in the cytosol. Fructose-Bisphosphatase (EC 3.1.3.11), encoded by 1154839.3.291_9.peg.
- D-Glucose 6-phosphate <=> D-Fructose 6-phosphate in the cytosol. Glucose-6-Phosphate Isomerase (EC 5.3.1.9), encoded by 1154839.3.200_27.peg.
- D-Glucose 1-phosphate <=> D-Glucose 6-phosphate in the cytosol. Phosphoglucomutase (EC 5.4.2.2, 5.4.2.5, 5.4.2.8), encoded by WP_001106854.1 or SAG0115_RS0103660 or WP_000222544.1.
- Water + Salicin 6-phosphate => 2-(Hydroxymethyl)phenol + beta-D-glucose 6-phosphate in the cytosol. Salicin 6 phosphate glucohydrolase (EC 3.2.1.86), encoded by (SAG0115_RS0102380 or WP_000989488.1 or WP_000215677.1 or SAG0115_RS0103830) or (WP_000989488.1 or SAG0115_RS0102380 or WP_000215677.1 or SAG0115_RS0103830).
- Arbutin 6-phosphate + Water => D-Glucose 6-phosphate + Hydroquinone in the cytosol. Arbutin 6-phosphate glucohydrolase (EC 3.2.1.86), encoded by WP_000215677.1 or SAG0115_RS0103830 or SAG0115_RS0102380 or WP_000989488.1.
- Arbutin 6-phosphate + Water => beta-D-glucose 6-phosphate + Hydroquinone in the cytosol. Arbutin 6-phosphate glucohydrolase (EC 3.2.1.86), encoded by (WP_000989488.1 or SAG0115_RS0102380 or SAG0115_RS0103830 or WP_000215677.1) or (SAG0115_RS0102380 or WP_000989488.1 or WP_000215677.1 or SAG0115_RS0103830).
- Ethanol + Nicotinamide adenine dinucleotide <=> Acetaldehyde + proton + Nicotinamide adenine dinucleotide - reduced in the cytosol. alcohol dehydrogenase (ethanol) (EC 1.1.1.1, 1.1.1.71), encoded by (SAG0115_RS0105230 or SAG0115_RS0105235 or QOR44_RS07990 [WP_001200719.1]) or (SAG0115_RS0105230 or SAG0115_RS0105235 or QOR44_RS07990 [WP_001200719.1]).
- Acetaldehyde + Water + Nicotinamide adenine dinucleotide => Acetate + 2 proton + Nicotinamide adenine dinucleotide - reduced in the cytosol. Aldehyde Dehydrogenase (Acetaldehyde, NAD) (EC 1.2.1.3, 1.2.1.5), encoded by WP_000323650.1.
- Acetate + ATP + Coenzyme A => Acetyl-CoA + AMP + Diphosphate in the cytosol. Acetyl Coenzyme A Synthetase (EC 6.2.1.1), no gene assigned.
- S-Acetyldihydrolipoamide + Coenzyme A <=> Acetyl-CoA + dihydrolipoamide in the cytosol. pyruvate dehydrogenase (dihydrolipoamide) reversible (EC 2.3.1.12), encoded by SAG0115_RS0102820.
- dihydrolipoamide + Nicotinamide adenine dinucleotide => proton + lipoamide + Nicotinamide adenine dinucleotide - reduced in the cytosol. pyruvate dehydrogenase (dihydrolipoamide dehydrogenase) (EC 1.8.1.4), encoded by SAG0115_RS0102825 or SAG0115_RS0106090.
- D-Glyceraldehyde + Water + Nicotinamide adenine dinucleotide => D-glycerate + 2 proton + Nicotinamide adenine dinucleotide - reduced in the cytosol. aldehyde dehydrogenase D glyceraldehyde NAD, encoded by WP_000323650.1.
- 6-Phospho-beta-D-glucosyl-(1,4)-D-glucose + Water => D-Glucose 6-phosphate + D-glucose in the cytosol. 6-phospho-beta-glucosidase (EC 3.2.1.86), encoded by (SAG0115_RS0103830 or WP_000215677.1 or SAG0115_RS0102380 or WP_000989488.1) or (WP_000989488.1 or SAG0115_RS0102380 or WP_000215677.1 or SAG0115_RS0103830).
- beta D-glucose <=> D-glucose in the cytosol. aldose 1-epimerase (glucose), reversible (EC 5.1.3.3), encoded by SAG0115_RS0101110 or QOR44_RS02455 [WP_000119699.1].
- ATP + D-glucose => ADP + D-Glucose 6-phosphate + proton in the cytosol. Hexokinase (D-Glucose:ATP) (EC 2.7.1.1, 2.7.1.2), encoded by SAG0115_RS0101270 or QOR44_RS02610 [WP_000038547.1].
- D-Glycerate 2-phosphate <=> Water + Phosphoenolpyruvate in the cytosol. Enolase (EC 4.2.1.11), encoded by 1154839.3.336_3.peg.
- ADP + proton + Phosphoenolpyruvate => ATP + Pyruvate in the cytosol. Pyruvate Kinase (EC 2.7.1.40), encoded by 1154839.3.595_36.peg.
- L-lactate + Nicotinamide adenine dinucleotide <=> proton + Nicotinamide adenine dinucleotide - reduced + Pyruvate in the cytosol. L-Lactate Dehydrogenase (EC 1.1.1.27), encoded by (SAG0115_RS0106015 or WP_000197052.1 or QOR44_RS04470 [WP_000127487.1] or SAG0115_RS0103070) or (SAG0115_RS0106015 or QOR44_RS04470 [WP_000127487.1] or SAG0115_RS0103070 or WP_000197052.1).
- ATP + hydrogenphosphate + Pyruvate => AMP + proton + Phosphoenolpyruvate + Diphosphate in the cytosol. Pyruvate,phosphate dikinase. (EC 2.7.9.1), encoded by WP_000448257.1 or SAG0115_RS0108925.
- ATP + D-Fructose 1-phosphate => ADP + D-Fructose 1,6-bisphosphate + proton in the cytosol. fructose-1-phosphate kinase (EC 2.7.1.56), encoded by (SAG0115_RS0106875 or WP_000604238.1) and (SAG0115_RS0100685 or WP_000640758.1).
- ATP + D-Glucose 1-phosphate + proton => ADP alpha-D-glucoside(2-) + Diphosphate in the cytosol. glucose-1-phosphate adenylyltransferase (EC 2.7.7.27), encoded by (WP_000787295.1 or SAG0115_RS0102690) and SAG0115_RS0102695.
- ATP + beta D-glucose => ADP + beta-D-glucose 6-phosphate + proton in the cytosol. ATPD-glucose 6-phosphotransferase (EC 2.7.1.1), encoded by SAG0115_RS0101270 or QOR44_RS02610 [WP_000038547.1].
- ATP + D-Tagatose 6-phosphate => ADP + proton + D-Tagatose 1,6-biphosphate in the cytosol. Phosphofructokinase (EC 2.7.1.11), encoded by ((WP_000604238.1 or SAG0115_RS0106875) and (WP_000640758.1 or SAG0115_RS0100685)) or SAG0115_RS0102985 or SAG0115_RS0106625.